Path2Models BMID000000142418: Alanine, aspartate and glutamate metabolism
Organism: Helicobacter cetorum (strain ATCC BAA-540 / MIT 99-5656)
22 reactions and 13 genes.
The model assigns no subsystems; reactions are grouped by the KEGG pathway of their KEGG reaction, so a group may be only a fragment of its pathway. Arrows are two-way because the pipeline did not curate directions.

reaction | equation | compartment | EC | gene rule | PMID
N6-(1,2-dicarboxyethyl)AMP AMP-lyase (fumarate-forming) | AMP + fumarate(2-) <=> N(6)-(1,2-dicarboxylatoethyl)-AMP(4-) | intracellular | 4.3.2.2 | HCD_08020 | -
IMP:L-aspartate ligase (GDP-forming) | H(+) + IMP(2-) + L-aspartate(1-) + GTP <=> 2 H(+) + GDP(2-) + N(6)-(1,2-dicarboxylatoethyl)-AMP(4-) + phosphate | intracellular | 6.3.4.4 | HCD_02575 | -
hydrogen-carbonate:L-glutamine amido-ligase (ADP-forming, carbamate-phosphorylating) | H2O + 2 ATP + L-glutamine zwitterion + bicarbonate <=> 2 H(+) + carbamoyl phosphate(2-) + 2 ADP + L-glutamate + phosphate | intracellular | 6.3.5.5 | HCD_03330 or HCD_05865 | -
carbamoyl-phosphate:L-aspartate carbamoyltransferase | H(+) + N-carbamoyl-L-aspartate(2-) + phosphate <=> carbamoyl phosphate(2-) + L-aspartate(1-) | intracellular | 2.1.3.2 | HCD_06425 | -
L-Asparagine amidohydrolase | NH4(+) + L-aspartate(1-) <=> L-asparagine zwitterion + H2O | intracellular | 3.5.1.1, 3.5.1.38, 3.5.5.4 | HCD_01110 | -
L-aspartate:ammonia ligase (AMP-forming) | H(+) + diphosphate(3-) + AMP + L-asparagine zwitterion <=> NH4(+) + ATP + L-aspartate(1-) | intracellular | 6.3.1.1, 6.3.5.4 | HCD_01110 | -
L-Aspartate:2-oxoglutarate aminotransferase | oxaloacetate + L-glutamate <=> 2-oxoglutarate + L-aspartate(1-) | intracellular | 2.6.1.1 | HCD_05245 | -
L-Glutamate:NADP+ oxidoreductase (deaminating) | H2O + NADP(+) + L-glutamate <=> H(+) + NH4(+) + 2-oxoglutarate + NADPH | intracellular | 1.4.1.13, 1.4.1.2, 1.4.1.3, 1.4.1.4 | HCD_08245 or HCD_05245 | -
L-glutamate:NAD+ oxidoreductase (deaminating) | H2O + NAD(+) + L-glutamate <=> H(+) + NADH(2-) + NH4(+) + 2-oxoglutarate | intracellular | 1.4.1.2, 1.4.1.3, 1.4.1.4 | HCD_08245 or HCD_05245 | -
L-glutamate:NAD+ oxidoreductase (transaminating) | H(+) + NADH(2-) + 2-oxoglutarate + L-glutamine zwitterion <=> NAD(+) + 2 L-glutamate | intracellular | 1.4.1.14 | HCD_05245 or HCD_08245 | -
L-Glutamate:ammonia ligase (ADP-forming) | H(+) + L-glutamine zwitterion + ADP + phosphate <=> NH4(+) + ATP + L-glutamate | intracellular | 6.3.1.2 | HCD_05475 | -
(S)-1-pyrroline-5-carboxylate:NAD+ oxidoreductase | 2 H2O + (S)-1-pyrroline-5-carboxylate + NAD(+) <=> H(+) + NADH(2-) + L-glutamate | intracellular | 1.5.1.-, 1.5.1.12 | HCD_03630 | -
(S)-1-pyrroline-5-carboxylate:NADP+ oxidoreductase | 2 H2O + (S)-1-pyrroline-5-carboxylate + NADP(+) <=> H(+) + NADPH + L-glutamate | intracellular | 1.5.1.12 | HCD_03630 | -
L-glutamine:D-fructose-6-phosphate isomerase (deaminating) | L-glutamine zwitterion + beta-D-fructofuranose 6-phosphate(2-) <=> 2-ammonio-2-deoxy-D-glucopyranose 6-phosphate(1-) + L-glutamate | intracellular | 2.6.1.16 | HCD_04625 | -
L-Glutamine amidohydrolase | H2O + L-glutamine zwitterion <=> NH4(+) + L-glutamate | intracellular | 1.4.1.13, 1.4.7.1, 3.5.1.2, 3.5.1.38, 4.3.3.6, 6.3.5.4, 6.3.5.5 | HCD_05475 | -
L-aspartate:L-glutamine amido-ligase (AMP-forming) | H2O + ATP + L-glutamine zwitterion + L-aspartate(1-) <=> H(+) + diphosphate(3-) + AMP + L-asparagine zwitterion + L-glutamate | intracellular | 6.3.5.4 | HCD_01110 | -
L-Glutamate:NADP+ oxidoreductase (transaminating) | H(+) + 2-oxoglutarate + L-glutamine zwitterion + NADPH <=> NADP(+) + 2 L-glutamate | intracellular | 1.4.1.13 | HCD_05245 or HCD_08245 | -
L-Alanine:2-oxoglutarate aminotransferase | pyruvate + L-glutamate <=> 2-oxoglutarate + L-alanine zwitterion | intracellular | 2.6.1.2 | HCD_04755 or HCD_05245 | -
L-Alanine:NAD+ oxidoreductase (deaminating) | H2O + L-alanine zwitterion + NAD(+) <=> H(+) + NADH(2-) + NH4(+) + pyruvate | intracellular | 1.4.1.1 | HCD_04755 | -
L-Aspartate ammonia-lyase | NH4(+) + fumarate(2-) <=> L-aspartate(1-) | intracellular | 3.5.1.38, 4.3.1.1 | HCD_06750 | -
L-alanine:oxaloacetate aminotransferase | pyruvate + L-aspartate(1-) <=> L-alanine zwitterion + oxaloacetate | intracellular | 2.6.1.12 | HCD_04755 | -
L-Alanine:glyoxylate aminotransferase | pyruvate + glycine <=> L-alanine zwitterion + glyoxylate | intracellular | 2.6.1.44 | HCD_04755 | -